One subsystem of Pseudomonas_mandelii (AuReMe/HoloInteract), a genome-scale metabolic model of Pseudomonas mandelii: 6 reactions and 7 genes.

reaction | equation | compartment | EC | gene rule | PMID
alanine transaminase | 2-oxoglutarate + L-alanine ⇌ L-glutamate + pyruvate | cytosol | - | K3369_RS24185 | -
alanine transaminase | 2-oxoglutarate + L-alanine ⇌ L-glutamate + pyruvate | cytosol | - | K3369_RS24185 | -
oxaloacetate decarboxylase | (S)-malate + NADP+ → pyruvate + CO2 + NADPH | cytosol | - | K3369_RS00570 | -
carbonate dehydratase | hydrogencarbonate + H+ ⇌ CO2 + H2O | cytosol | - | (K3369_RS01380) or (K3369_RS26620) or (K3369_RS13345) | -
phosphoenolpyruvate carboxylase | phosphoenolpyruvate + hydrogencarbonate → oxaloacetate + phosphate | cytosol | - | K3369_RS06385 | -
phosphoenolpyruvate carboxykinase | oxaloacetate + ATP ⇌ CO2 + phosphoenolpyruvate + ADP | cytosol | - | K3369_RS02120 | -

Subsystem: C4 photosynthetic carbon assimilation cycle, PEPCK type